Pentose phosphate pathway in Escherichia coli TW00353
Subsystem of AGORA2 Escherichia coli TW00353, a genome-scale metabolic model of Escherichia coli TW00353, version 2.01. It holds 25 reactions and 19 genes.

- 5-Dehydro-D-gluconate + proton + Nicotinamide adenine dinucleotide phosphate - reduced <-> D-gluconate + Nicotinamide adenine dinucleotide phosphate in the cytosol. 5-dehydro-D-gluconate reductase (EC 1.1.1.69), no gene assigned.
- ATP + D-gluconate -> 6-Phospho-D-gluconate + ADP + proton in the cytosol. gluconokinase (EC 2.7.1.12), encoded by BD92_RS05265.
- 6-Phospho-D-gluconate -> 2-Dehydro-3-deoxy-D-gluconate 6-phosphate + Water in the cytosol. 6-phosphogluconate dehydratase (EC 4.2.1.12), encoded by 1005564.3.2172_2.peg.
- 2-Dehydro-3-deoxy-D-gluconate 6-phosphate -> Glyceraldehyde 3-phosphate + Pyruvate in the cytosol. 2-dehydro-3-deoxy-phosphogluconate aldolase (EC 4.1.2.14), no gene assigned.
- 2-deoxy-D-ribose 5-phosphate(2-) <-> Acetaldehyde + Glyceraldehyde 3-phosphate in the cytosol. 2-Deoxy-D-ribose-5-phosphate acetaldehyde-lyase (EC 4.1.2.4), encoded by BD92_RS00655.
- Glyceraldehyde 3-phosphate + Sedoheptulose 7-phosphate <-> D-Erythrose 4-phosphate + D-Fructose 6-phosphate in the cytosol. Transaldolase (EC 2.2.1.2), encoded by 1005564.3.2846_41.peg or 1005564.3.4938_41.peg.
- Sedoheptulose 1,7-bisphosphate <-> Dihydroxyacetone phosphate + D-Erythrose 4-phosphate in the cytosol. Sedoheptulose 1,7-bisphosphate D-glyceraldehyde-3-phosphate-lyase (EC 4.1.2.13), encoded by BD92_RS07930 or BD92_RS11905.
- D-Erythrose 4-phosphate + D-xylulose 5-phosphate(2-) <-> D-Fructose 6-phosphate + Glyceraldehyde 3-phosphate in the cytosol. Transketolase (EC 2.2.1.1), encoded by 1005564.3.2847_42.peg or 1005564.3.3324_42.peg.
- alpha-D-Ribose 5-phosphate + D-xylulose 5-phosphate(2-) <-> Glyceraldehyde 3-phosphate + Sedoheptulose 7-phosphate in the cytosol. Transketolase (EC 2.2.1.1), encoded by 1005564.3.2847_42.peg or 1005564.3.3324_42.peg.
- ATP + Sedoheptulose 7-phosphate -> ADP + proton + Sedoheptulose 1,7-bisphosphate in the cytosol. ATPSedoheptulose 7-phosphate 1-phosphotransferase (EC 2.7.1.11), encoded by BD92_RS02650.
- 6-Phospho-D-gluconate + Nicotinamide adenine dinucleotide phosphate -> Carbon dioxide + Nicotinamide adenine dinucleotide phosphate - reduced + D-ribulose 5-phosphate(2-) in the cytosol. Phosphogluconate Dehydrogenase (EC 1.1.1.351, 1.1.1.44), encoded by 1005564.3.2397_18.peg.
- D-ribulose 5-phosphate(2-) <-> D-xylulose 5-phosphate(2-) in the cytosol. Ribulose 5-Phosphate 3-Epimerase (EC 5.1.3.1), encoded by BD92_RS05515.
- alpha-D-Ribose 5-phosphate <-> D-ribulose 5-phosphate(2-) in the cytosol. Ribose-5-Phosphate Isomerase (EC 5.3.1.6), no gene assigned.
- ATP + 2-deoxy-D-ribose -> 2-deoxy-D-ribose 5-phosphate(2-) + ADP + proton in the cytosol. Deoxyribokinase (EC 2.7.1.15), encoded by BD92_RS03485.
- 2-Deoxy-D-ribose 1-phosphate <-> 2-deoxy-D-ribose 5-phosphate(2-) in the cytosol. 2-Deoxy-D-Ribose 1-Phosphate 1, 5-Phosphomutase Ec:5.4.2.7, encoded by BD92_RS00645.
- D-Glucose 6-phosphate + Nicotinamide adenine dinucleotide phosphate -> 6-phospho-D-glucono-1,5-lactone + proton + Nicotinamide adenine dinucleotide phosphate - reduced in the cytosol. glucose 6-phosphate dehydrogenase, encoded by BD92_RS13230.
- 6-phospho-D-glucono-1,5-lactone + Water -> 6-Phospho-D-gluconate + proton in the cytosol. 6-Phosphogluconolactonase (EC 3.1.1.31), encoded by 1005564.3.930_32.peg.
- D-glucose [periplasm] + Water [periplasm] + Ubiquinone-8 [cytosol] -> D-gluconate [periplasm] + proton [periplasm] + Ubiquinol-8 [cytosol]. Glucose dehydrogenase (ubiquinone-8 as acceptor), periplasmatic, no gene assigned.
- 5-Dehydro-D-gluconate + proton + Nicotinamide adenine dinucleotide - reduced <-> L-Idonate + Nicotinamide adenine dinucleotide in the cytosol. L-idonate 5-dehydrogenase (EC 1.1.1.264), no gene assigned.
- alpha-D-Ribose 1-phosphate <-> alpha-D-Ribose 5-phosphate in the cytosol. Phosphopentomutase (EC 5.4.2.-, 5.4.2.2, 5.4.2.7), encoded by BD92_RS00645.
- ATP + alpha-D-Ribose 5-phosphate <-> AMP + proton + 5-Phospho-alpha-D-ribose 1-diphosphate in the cytosol. Phosphoribosylpyrophosphate Synthetase (EC 2.7.6.1), encoded by BD92_RS16100.
- ATP + D-ribose -> ADP + proton + alpha-D-Ribose 5-phosphate in the cytosol. Ribokinase (EC 2.7.1.15), encoded by BD92_RS03485.
- ATP + D-ribulose -> ADP + proton + D-ribulose 5-phosphate(2-) in the cytosol. D-Ribulokinase (EC 2.7.1.47), encoded by BD92_RS22160.
- ATP + L-Ribulose -> ADP + proton + L-Ribulose 5-phosphate in the cytosol. L-ribulokinase (L-ribulose) (EC 2.7.1.16), encoded by BD92_RS22160.
- ATP + D-xylulose -> ADP + proton + D-xylulose 5-phosphate(2-) in the cytosol. Xylulokinase (EC 2.7.1.17), encoded by BD92_RS04635.

Genes: BD92_RS03485, BD92_RS00655, 1005564.3.2172_2.peg, BD92_RS07930, BD92_RS11905, BD92_RS13230, 1005564.3.2397_18.peg, BD92_RS05265, BD92_RS02650, 1005564.3.930_32.peg, BD92_RS00645, BD92_RS16100, BD92_RS22160, BD92_RS05515, 1005564.3.2846_41.peg, 1005564.3.4938_41.peg, 1005564.3.2847_42.peg, 1005564.3.3324_42.peg, BD92_RS04635